Biosynthesis of amino acids - Polypterus senegalus (gray bichir)
KEGG pathway psex01230
Organism: Polypterus senegalus (gray bichir) (Eukaryotes > Animals > Fishes > other Actinopterygii)
Derived from the reference map by orthology, which does not show that the pathway is active here.
Class: Pathway map

This map presents a modular architecture of the biosynthesis pathways of twenty amino acids, which may be viewed as consisting of the core part and its extensions. The core part is the KEGG module for conversion of three-carbon compounds from glyceraldehyde-3P to pyruvate, together with the pathways around serine and glycine. This KEGG module is the most conserved one in the KEGG MODULE database and is found in almost all the completely sequenced genomes. The extensions are the pathways containing the reaction modules RM001, RM033, RM032, and RM002 for biosynthesis of branched-chain amino acids (left) and basic amino acids (bottom), and the pathways for biosynthesis of histidine and aromatic amino acids (top right). It is interesting to note that the so-called essential amino acids that cannot be synthesized in human and other organisms generally appear in these extensions. Furthermore, the bottom extension of basic amino acids appears to be most divergent containing multiple pathways for lysine biosynthesis and multiple gene sets for arginine biosynthesis.

## Glycolysis, core module involving three-carbon compounds (module M00002, complete in this genome)
1) Glycerone phosphate <=> D-Glyceraldehyde 3-phosphate. D-Glyceraldehyde 3-phosphate <=> Glycerone phosphate (R01015, EC 5.3.1.1). Catalysed by triosephosphate isomerase (TIM): tpi1b (120535753).
2) D-Glyceraldehyde 3-phosphate <=> 3-Phospho-D-glyceroyl phosphate. D-Glyceraldehyde 3-phosphate + Orthophosphate + NAD+ <=> 3-Phospho-D-glyceroyl phosphate + NADH + H+ (R01061, EC 1.2.1.12). Catalysed by glyceraldehyde 3-phosphate dehydrogenase (phosphorylating): gapdh (120535697).
3) 3-Phospho-D-glyceroyl phosphate <=> 3-Phospho-D-glycerate. ATP + 3-Phospho-D-glycerate <=> ADP + 3-Phospho-D-glyceroyl phosphate (R01512, EC 2.7.2.3). Catalysed by phosphoglycerate kinase: pgk1 (120537454).
4) 3-Phospho-D-glycerate <=> 2-Phospho-D-glycerate. 2-Phospho-D-glycerate <=> 3-Phospho-D-glycerate (R01518, EC 5.4.2.11). Catalysed by 2,3-bisphosphoglycerate-dependent phosphoglycerate mutase: pgam2 (120538844), pgam1b (120542127).
5) 2-Phospho-D-glycerate <=> Phosphoenolpyruvate. 2-Phospho-D-glycerate <=> Phosphoenolpyruvate + H2O (R00658, EC 4.2.1.11). Catalysed by enolase 1/2/3: eno1a (120530855); enolase 4: eno4 (120515873).
6) Phosphoenolpyruvate => Pyruvate. ATP + Pyruvate <=> ADP + Phosphoenolpyruvate (R00200, EC 2.7.1.40). Catalysed by pyruvate kinase: 120537905, pkma (120541080).

## Urea cycle (module M00029, complete in this genome)
1) Ammonia => Carbamoyl phosphate. 2 ATP + Ammonia + CO2 + H2O <=> 2 ADP + Orthophosphate + Carbamoyl phosphate (R00149, EC 6.3.4.16). Catalysed by carbamoyl-phosphate synthase (ammonia): cps1 (120530771).
2) Carbamoyl phosphate + L-Ornithine => L-Citrulline. Carbamoyl phosphate + L-Ornithine <=> Orthophosphate + L-Citrulline (R01398, EC 2.1.3.3). Catalysed by ornithine carbamoyltransferase: otc (120523621).
3) L-Citrulline + L-Aspartate => N-(L-Arginino)succinate. ATP + L-Citrulline + L-Aspartate <=> AMP + Diphosphate + N-(L-Arginino)succinate (R01954, EC 6.3.4.5). Catalysed by argininosuccinate synthase: ass1 (120535996).
4) N-(L-Arginino)succinate => L-Arginine + Fumarate. N-(L-Arginino)succinate <=> Fumarate + L-Arginine (R01086, EC 4.3.2.1). Catalysed by argininosuccinate lyase: asl (120531572).
5) L-Arginine => L-Ornithine + Urea. L-Arginine + H2O <=> L-Ornithine + Urea (R00551, EC 3.5.3.1). Catalysed by arginase: arg1 (120516647), arg2 (120518434).

## Pentose phosphate pathway, non-oxidative phase, fructose-6P => ribose-5P (module M00007, complete in this genome)
1) D-Fructose 6-phosphate + D-Glyceraldehyde 3-phosphate <=> D-Erythrose 4-phosphate + D-Xylulose 5-phosphate (R01067, EC 2.2.1.1). Catalysed by transketolase: 120540322, tktb (120542169).
2) D-Erythrose 4-phosphate + D-Fructose 6-phosphate <=> Sedoheptulose 7-phosphate + D-Glyceraldehyde 3-phosphate. Sedoheptulose 7-phosphate + D-Glyceraldehyde 3-phosphate <=> D-Erythrose 4-phosphate + D-Fructose 6-phosphate (R08575, EC 2.2.1.2). Catalysed by transaldolase: taldo1 (120535808).
3) Sedoheptulose 7-phosphate + D-Glyceraldehyde 3-phosphate <=> D-Ribose 5-phosphate + D-Xylulose 5-phosphate (R01641, EC 2.2.1.1). Catalysed by transketolase: 120540322, tktb.
4) D-Xylulose 5-phosphate <=> D-Ribulose 5-phosphate. D-Ribulose 5-phosphate <=> D-Xylulose 5-phosphate (R01529, EC 5.1.3.1). Catalysed by ribulose-phosphate 3-epimerase: rpe (120530705).
5) D-Ribulose 5-phosphate <=> D-Ribose 5-phosphate. D-Ribose 5-phosphate <=> D-Ribulose 5-phosphate (R01056, EC 5.3.1.6). Catalysed by ribose 5-phosphate isomerase A: rpia (120528021).

## Citrate cycle, first carbon oxidation, oxaloacetate => 2-oxoglutarate (module M00010, complete in this genome)
1) Oxaloacetate + Acetyl-CoA => Citrate. Citrate + CoA <=> Acetyl-CoA + H2O + Oxaloacetate (R00351, EC 2.3.3.1). Catalysed by citrate synthase: cs (120524871).
2) Citrate => Isocitrate. Citrate <=> cis-Aconitate + H2O (R01325, EC 4.2.1.3). Catalysed by aconitate hydratase: aco1 (120532236), aco2 (120536913). Then: Isocitrate <=> cis-Aconitate + H2O (R01900, EC 4.2.1.3). Catalysed by aconitate hydratase: aco1, aco2. Alternatively: Citrate <=> Isocitrate (R01324, EC 4.2.1.3). Catalysed by aconitate hydratase: aco1, aco2.
3) Isocitrate => 2-Oxoglutarate. Isocitrate + NADP+ <=> Oxalosuccinate + NADPH + H+ (R01899, EC 1.1.1.42). Catalysed by isocitrate dehydrogenase: idh1 (120530748), idh2 (120541577). Then: Oxalosuccinate <=> 2-Oxoglutarate + CO2 (R00268, EC 1.1.1.42). Catalysed by isocitrate dehydrogenase: idh1, idh2. Alternatively: Isocitrate + NADP+ <=> 2-Oxoglutarate + CO2 + NADPH + H+ (R00267, EC 1.1.1.42). Catalysed by isocitrate dehydrogenase: idh1, idh2. Alternatively: Isocitrate + NAD+ <=> 2-Oxoglutarate + CO2 + NADH + H+ (R00709, EC 1.1.1.41). Catalysed by isocitrate dehydrogenase (NAD+): idh3b (120532904), idh3a (120541756), idh3g (120543060).

## Serine biosynthesis, glycerate-3P => serine (module M00020, complete in this genome)
1) 3-Phospho-D-glycerate <=> 3-Phosphonooxypyruvate. 3-Phospho-D-glycerate + NAD+ <=> 3-Phosphonooxypyruvate + NADH + H+ (R01513, EC 1.1.1.95). Catalysed by D-3-phosphoglycerate dehydrogenase / 2-oxoglutarate reductase: phgdh (120531821).
2) 3-Phosphonooxypyruvate <=> O-Phospho-L-serine. O-Phospho-L-serine + 2-Oxoglutarate <=> 3-Phosphonooxypyruvate + L-Glutamate (R04173, EC 2.6.1.52). Catalysed by phosphoserine aminotransferase: psat1 (120527307).
3) O-Phospho-L-serine => L-Serine. O-Phospho-L-serine + H2O <=> L-Serine + Orthophosphate (R00582, EC 3.1.3.3). Catalysed by phosphoserine phosphatase: psph (120531511).

## Proline biosynthesis, glutamate => proline (module M00015, complete in this genome)
1) L-Glutamate => L-Glutamyl 5-phosphate. ATP + L-Glutamate <=> ADP + L-Glutamyl 5-phosphate (R00239, EC 2.7.2.11). Catalysed by delta-1-pyrroline-5-carboxylate synthetase: aldh18a1 (120543207).
2) L-Glutamyl 5-phosphate => L-Glutamate 5-semialdehyde. L-Glutamate 5-semialdehyde + Orthophosphate + NADP+ <=> L-Glutamyl 5-phosphate + NADPH + H+ (R03313, EC 1.2.1.41). Catalysed by delta-1-pyrroline-5-carboxylate synthetase: aldh18a1.
3) L-Glutamate 5-semialdehyde => (S)-1-Pyrroline-5-carboxylate. L-Glutamate 5-semialdehyde <=> (S)-1-Pyrroline-5-carboxylate + H2O (R03314). Non-enzymatic.
4) (S)-1-Pyrroline-5-carboxylate => L-Proline. L-Proline + NADP+ <=> (S)-1-Pyrroline-5-carboxylate + NADPH + H+ (R01251, EC 1.5.1.2). Catalysed by pyrroline-5-carboxylate reductase: pycr1a (120517439), pycr3 (120529705).

## Cysteine biosynthesis, homocysteine + serine => cysteine (module M00338, complete in this genome)
1) L-Serine + L-Homocysteine => L-Cystathionine. L-Serine + L-Homocysteine <=> L-Cystathionine + H2O (R01290, EC 4.2.1.22). Catalysed by cystathionine beta-synthase: cbsa (120523077).
2) L-Cystathionine => L-Cysteine. L-Cystathionine + H2O <=> L-Cysteine + Ammonia + 2-Oxobutanoate (R01001, EC 4.4.1.1). Catalysed by cystathionine gamma-lyase: cth (120538354).

## Further reactions
  3-Methyl-2-oxobutanoic acid <=> L-Valine. L-Valine + 2-Oxoglutarate <=> 3-Methyl-2-oxobutanoic acid + L-Glutamate (R01214, EC 2.6.1.42). Catalysed by branched-chain amino acid aminotransferase: bcat1 (120534197), bcat2 (120541911).
  (S)-3-Methyl-2-oxopentanoic acid <=> L-Isoleucine. L-Isoleucine + 2-Oxoglutarate <=> (S)-3-Methyl-2-oxopentanoic acid + L-Glutamate (R02199, EC 2.6.1.42). Catalysed by branched-chain amino acid aminotransferase: bcat1, bcat2.
  L-Homocysteine => L-Methionine. 5-Methyltetrahydrofolate + L-Homocysteine <=> Tetrahydrofolate + L-Methionine (R00946, EC 2.1.1.13). Catalysed by 5-methyltetrahydrofolate--homocysteine methyltransferase: mtr (120516249).
  L-Glutamate => N-Acetyl-L-glutamate. Acetyl-CoA + L-Glutamate <=> CoA + N-Acetyl-L-glutamate (R00259, EC 2.3.1.1). Catalysed by N-acetylglutamate synthase: nags (120517930).
  L-Threonine => 2-Oxobutanoate. L-Threonine <=> 2-Oxobutanoate + Ammonia (R00996, EC 4.3.1.19). Catalysed by threonine dehydratase: 120538602; L-serine/L-threonine ammonia-lyase: 120541038, sdsl (120541039).
  L-Methionine => S-Adenosyl-L-methionine. Orthophosphate + Diphosphate + S-Adenosyl-L-methionine <=> ATP + L-Methionine + H2O (R00177, EC 2.5.1.6). Catalysed by S-adenosylmethionine synthetase: 120521513, mat2al (120532623), mat2ab (120538950), 120542872.
  D-Fructose 6-phosphate <=> D-Fructose 1,6-bisphosphate. ATP + D-Fructose 6-phosphate <=> ADP + D-Fructose 1,6-bisphosphate (R00756, EC 2.7.1.11). Catalysed by 6-phosphofructokinase 1: pfkmb (120524894), pfkpa (120529608), 120531138.
  D-Fructose 1,6-bisphosphate <=> D-Glyceraldehyde 3-phosphate. D-Fructose 1,6-bisphosphate <=> Glycerone phosphate + D-Glyceraldehyde 3-phosphate (R01068, EC 4.1.2.13). Catalysed by fructose-bisphosphate aldolase, class I: 120531649, aldob (120538079).
  Phenylpyruvate => L-Phenylalanine. L-Phenylalanine + 2-Oxoglutarate <=> Phenylpyruvate + L-Glutamate (R00694, EC 2.6.1.1). Catalysed by aspartate aminotransferase, cytoplasmic: 120539755, got1 (120542360); aspartate aminotransferase, mitochondrial: got2a (120535309).
  3-(4-Hydroxyphenyl)pyruvate => L-Tyrosine. L-Tyrosine + 2-Oxoglutarate <=> 3-(4-Hydroxyphenyl)pyruvate + L-Glutamate (R00734, EC 2.6.1.1). Catalysed by aspartate aminotransferase, cytoplasmic: 120539755, got1; aspartate aminotransferase, mitochondrial: got2a.
  D-Ribose 5-phosphate => 5-Phospho-alpha-D-ribose 1-diphosphate. ATP + D-Ribose 5-phosphate <=> AMP + 5-Phospho-alpha-D-ribose 1-diphosphate (R01049, EC 2.7.6.1). Catalysed by ribose-phosphate pyrophosphokinase: 120522879, 120537152, 120537154, 120537157.
  Pyruvate => Oxaloacetate. ATP + Pyruvate + HCO3- <=> ADP + Orthophosphate + Oxaloacetate (R00344, EC 6.4.1.1). Catalysed by pyruvate carboxylase: pcxa (120539210).
  L-Aspartate <=> Oxaloacetate. L-Aspartate + 2-Oxoglutarate <=> Oxaloacetate + L-Glutamate (R00355, EC 2.6.1.1). Catalysed by aspartate aminotransferase, cytoplasmic: 120539755, got1; aspartate aminotransferase, mitochondrial: got2a.
  L-Aspartate => L-Asparagine. ATP + L-Aspartate + L-Glutamine + H2O <=> AMP + Diphosphate + L-Asparagine + L-Glutamate (R00578, EC 6.3.5.4). Catalysed by asparagine synthase (glutamine-hydrolysing): asns (120515894).
  L-Glutamate => L-Glutamine. ATP + L-Glutamate + Ammonia <=> ADP + Orthophosphate + L-Glutamine (R00253, EC 6.3.1.2). Catalysed by glutamine synthetase: 120519942, 120522312, 120542967, 120542978, 120543070.
  L-Threonine <=> Glycine. L-Threonine <=> Glycine + Acetaldehyde (R00751, EC 4.1.2.48). Catalysed by threonine aldolase: tha1 (120517706).
  Glycine <=> L-Serine. 5,10-Methylenetetrahydrofolate + Glycine + H2O <=> Tetrahydrofolate + L-Serine (R00945, EC 2.1.2.1). Catalysed by glycine hydroxymethyltransferase: shmt2 (120524806), shmt1 (120542765).
  L-Serine => Pyruvate. L-Serine <=> Pyruvate + Ammonia (R00220, EC 4.3.1.17, 4.3.1.19). Catalysed by threonine dehydratase: 120538602; L-serine/L-threonine ammonia-lyase: 120541038, sdsl.
  2-Oxoglutarate <=> L-Glutamate. L-Alanine + 2-Oxoglutarate <=> Pyruvate + L-Glutamate (R00258, EC 2.6.1.2). Catalysed by alanine transaminase: 120529737, 120529738, gpt2 (120535351).
  (S)-1-Pyrroline-5-carboxylate => L-Proline. L-Proline + NAD+ <=> (S)-1-Pyrroline-5-carboxylate + NADH + H+ (R01248, EC 1.5.1.2). Catalysed by pyrroline-5-carboxylate reductase: pycr1a, pycr3.
  L-Phenylalanine => L-Tyrosine. Tetrahydrobiopterin + L-Phenylalanine + Oxygen <=> Dihydrobiopterin + L-Tyrosine + H2O (R01795, EC 1.14.16.1). Catalysed by phenylalanine-4-hydroxylase: pah (120534264).
  L-Leucine <=> 4-Methyl-2-oxopentanoate. L-Leucine + 2-Oxoglutarate <=> 4-Methyl-2-oxopentanoate + L-Glutamate (R01090, EC 2.6.1.42). Catalysed by branched-chain amino acid aminotransferase: bcat1, bcat2.

## Modules complete in this genome
  Serine biosynthesis, glycerate-3P => serine (M00020)
  Urea cycle (M00029)
  Cysteine biosynthesis, homocysteine + serine => cysteine (M00338)
  Citrate cycle, first carbon oxidation, oxaloacetate => 2-oxoglutarate (M00010)
  Glycolysis, core module involving three-carbon compounds (M00002)
  PRPP biosynthesis, ribose-5P => PRPP (M00005)
  Pentose phosphate pathway, non-oxidative phase, fructose-6P => ribose-5P (M00007)
  Proline biosynthesis, glutamate => proline (M00015)
  Arginine biosynthesis, ornithine => arginine (M00844)
